One subsystem of iPN730 (itsamit/Lachancea-kluyveri), a genome-scale metabolic model of an organism or community that the file does not name: 3 reactions and 1 gene.
The model file names no subsystems; reactions are grouped by the subsystem or pathway that their identifiers have in BiGG, VMH, KEGG or MetaCyc, so a group may be only a fragment of its pathway.

- 2_Oxoglutarate + L_Leucine ⇌ 4MOP + L_Glutamate in the mitochondria. leucine transaminase mitochondrial (EC 2.6.1.42, 2.6.1.6, 2.6.1.67), encoded by PCCGCIGL_01505.
- 2_Oxoglutarate + L_Isoleucine ⇌ 3MOP + L_Glutamate in the mitochondria. isoleucine transaminase mitochondrial (EC 2.6.1.42), encoded by PCCGCIGL_01505.
- 2_Oxoglutarate + L_Valine → 3 Methyl 2 oxobutanoate + L_Glutamate in the mitochondria. valine transaminase mitochondiral (EC 2.6.1.42, 2.6.1.6), encoded by PCCGCIGL_01505.

Subsystem: Valine, leucine and isoleucine degradation